# Cardiolipin Biosynthesis CL(18:0/20:3(11Z,14Z,17Z)/20:2(11Z,14Z)/16:1(9Z)) (SMP0331830)

Organism: Mus musculus
Category: Metabolite Pathway / Metabolic

## Description
Cardiolipin (CL) is an important component of the inner mitochondrial membrane where it constitutes about 20% of the total lipid composition. It is essential for the optimal function of numerous enzymes that are involved in mitochondrial energy metabolism (Wikipedia). Cardiolipin biosynthesis occurs mainly in the mitochondria, but there also exists an alternative synthesis route for CDP-diacylglycerol that takes place in the endoplasmic reticulum. This second route may supplement this pathway. All membrane-localized enzymes are coloured dark green in the image. First, dihydroxyacetone phosphate (or glycerone phosphate) from glycolysis is used by the cytosolic enzyme glycerol-3-phosphate dehydrogenase [NAD(+)] to synthesize sn-glycerol 3-phosphate. Second, the mitochondrial outer membrane enzyme glycerol-3-phosphate acyltransferase esterifies an acyl-group to the sn-1 position of sn-glycerol 3-phosphate to form 1-acyl-sn-glycerol 3-phosphate (lysophosphatidic acid or LPA). Third, the enzyme 1-acyl-sn-glycerol-3-phosphate acyltransferase converts LPA into phosphatidic acid (PA or 1,2-diacyl-sn-glycerol 3-phosphate) by esterifying an acyl-group to the sn-2 position of the glycerol backbone. PA is then transferred to the inner mitochondrial membrane to continue cardiolipin synthesis. Fourth, magnesium-dependent phosphatidate cytidylyltransferase catalyzes the conversion of PA into CDP-diacylglycerol. Fifth, CDP-diacylglycerol--glycerol-3-phosphate 3-phosphatidyltransferase synthesizes phosphatidylglycerophosphate (PGP). Sixth, phosphatidylglycerophosphatase and protein-tyrosine phosphatase dephosphorylates PGP to form phosphatidylglycerol (PG). Last, cardiolipin synthase catalyzes the synthesis of cardiolipin by transferring a phosphatidyl group from a second CDP-diacylglycerol to PG. It requires a divalent metal cation cofactor.

## Proteins
Glycerol-3-phosphate dehydrogenase [NAD(+)], cytoplasmic (Gpd1, P13707); Glycerol-3-phosphate dehydrogenase [NAD(+)], cytoplasmic (Gpd1, Q5DTS5); 1-Acyl-sn-glycerol-3-phosphate acyltransferase epsilon (Agpat5, Q9D1E8); 1-acyl-sn-glycerol-3-phosphate acyltransferase epsilon (Agpat5, Q8CGN6); Phosphatidate cytidylyltransferase 2 (Cds2, Q99L43); Phosphatidate cytidylyltransferase 2 (Cds2, Q6NSU1); CDP-diacylglycerol--glycerol-3-phosphate 3-phosphatidyltransferase, mitochondrial (Pgs1, Q8BHF7); CDP-diacylglycerol--glycerol-3-phosphate 3-phosphatidyltransferase, mitochondrial (Pgs1, Q8R4R7); Phosphatidylglycerophosphatase and protein-tyrosine phosphatase 1 (Ptpmt1, Q66GT5); Phosphatidylglycerophosphatase and protein-tyrosine phosphatase 1 (Ptpmt1, Q9D622); Glycerol-3-phosphate acyltransferase; Cardiolipin synthase

## Genes in the diagram
Gpam, Crls1

## Metabolites
Coenzyme A; Cytidine monophosphate; Cytidine triphosphate; Dihydroxyacetone phosphate; Eicosatrienoyl-CoA; Glycerol 3-phosphate; Heptadecanoyl-CoA; Hydrogen Ion; LysoPA(18:0/0:0); NAD; NADH; PG(16:0/16:0); Phosphate; Pyrophosphate; Water

## Reactions among these elements
1. Dihydroxyacetone phosphate + NADH => Glycerol 3-phosphate + NAD; catalyst: Glycerol-3-phosphate dehydrogenase [NAD(+)], cytoplasmic (Gpd1)

## References
PMID 3027100, PMID 3755721, PMID 3015943, PMID 1721057, PMID 16682971, PMID 16141072